Glycolysis / Gluconeogenesis in Pseudomonas aeruginosa (strain PA7)
Subsystem of Path2Models BMID000000141162, a genome-scale metabolic model of Pseudomonas aeruginosa (strain PA7). It holds 42 reactions and 87 genes.
The model assigns no subsystems; reactions are grouped by the KEGG pathway of their KEGG reaction, so a group may be only a fragment of its pathway. Arrows are two-way because the pipeline did not curate directions.

reaction | equation | compartment | EC | gene rule | PMID
MNXR2184_i: D-fructose-1,6-bisphosphate D-glyceraldehyde-3-phosphate-lyase (glycerone-phosphate-forming) | D-fructofuranose 1,6-bisphosphate(4-) <-> D-glyceraldehyde 3-phosphate + glycerone phosphate | intracellular | 4.1.2.13 | PSPA7_0658 or MetaCyc_GHMY_2001_MONOMER or MetaCyc_GHMY_658_MONOMER | -
MNXR2549_i: D-glyceraldehyde-3-phosphate:NAD+ oxidoreductase (phosphorylating) | H(+) + NADH(2-) + 3-phosphonato-D-glyceroyl phosphate(4-) <-> D-glyceraldehyde 3-phosphate + NAD(+) + phosphate | intracellular | 1.2.1.12, 1.2.1.13, 1.2.1.59 | PSPA7_1932 or PSPA7_2158 or MetaCyc_GHMY_2158_MONOMER or MetaCyc_GHMY_2936_MONOMER | -
MNXR5115_i: D-glyceraldehyde-3-phosphate aldose-ketose-isomerase | glycerone phosphate <-> D-glyceraldehyde 3-phosphate | intracellular | 5.3.1.1 | PSPA7_5468 or MetaCyc_GHMY_5467_MONOMER | -
MNXR6972_i: D-glyceraldehyde 3-phosphate:NADP+ oxidoreductase | H2O + NADP(+) + D-glyceraldehyde 3-phosphate <-> 2 H(+) + 3-phospho-D-glycerate + NADPH | intracellular | 1.2.1.9 | PSPA7_2936 or MetaCyc_GHMY_2158_MONOMER or MetaCyc_GHMY_2936_MONOMER | -
MNXR4195_i: 2-Phospho-D-glycerate 2,3-phosphomutase | 3-phospho-D-glycerate <-> 2-phospho-D-glycerate | intracellular | 5.4.2.1, 5.4.2.4 | PSPA7_5865 or MetaCyc_GHMY_5864_MONOMER | -
MNXR1898_i: 2-phospho-D-glycerate hydro-lyase (phosphoenolpyruvate-forming) | H2O + phosphoenolpyruvate <-> 2-phospho-D-glycerate | intracellular | 4.2.1.11 | PSPA7_1504 or MetaCyc_GHMY_1504_MONOMER | -
MNXR4189_i: ATP:3-phospho-D-glycerate 1-phosphotransferase | 3-phosphonato-D-glyceroyl phosphate(4-) + ADP <-> 3-phospho-D-glycerate + ATP | intracellular | 2.7.2.3 | PSPA7_0655 or MetaCyc_GHMY_655_MONOMER | -
MNXR8399_i: D-glyceraldehyde-3-phosphate:ferredoxin oxidoreductase | 2 H(+) + 3-phospho-D-glycerate + 2 reduced ferredoxin <-> 2 oxidized ferredoxin + H2O + D-glyceraldehyde 3-phosphate | intracellular | 1.2.7.5, 1.2.7.6 | PSPA7_2936 | -
MNXR2550_i: D-glyceraldehyde-3-phosphate:NADP+ oxidoreductase (phosphorylating) | H(+) + 3-phosphonato-D-glyceroyl phosphate(4-) + NADPH <-> NADP(+) + D-glyceraldehyde 3-phosphate + phosphate | intracellular | 1.2.1.13, 1.2.1.59 | PSPA7_1932 or PSPA7_2158 or MetaCyc_GHMY_2158_MONOMER or MetaCyc_GHMY_2936_MONOMER | -
MNXR658_i: Acetaldehyde:NADP+ oxidoreductase | H2O + NADP(+) + acetaldehyde <-> 2 H(+) + acetate + NADPH | intracellular | 1.2.1.3, 1.2.1.4, 1.2.1.5 | PSPA7_1085 or PSPA7_3310 or PSPA7_4356 or PSPA7_5622 | -
MNXR657_i: Acetaldehyde:NAD+ oxidoreductase | H2O + acetaldehyde + NAD(+) <-> 2 H(+) + NADH(2-) + acetate | intracellular | 1.17.1.4, 1.2.1.18, 1.2.1.19, 1.2.1.21, 1.2.1.22, 1.2.1.24, 1.2.1.28, 1.2.1.3, 1.2.1.31, 1.2.1.32, 1.2.1.36, 1.2.1.39, 1.2.1.41, 1.2.1.46, 1.2.1.47, 1.2.1.48, 1.2.1.5, 1.2.1.69, 1.2.1.8, 1.5.1.12 | PSPA7_1085 or PSPA7_3310 or PSPA7_4356 or PSPA7_5622 or MetaCyc_GHMY_305_MONOMER or MetaCyc_GHMY_460_MONOMER or MetaCyc_GHMY_1028_MONOMER or MetaCyc_GHMY_2883_MONOMER or MetaCyc_GHMY_3072_MONOMER or MetaCyc_GHMY_3310_MONOMER or MetaCyc_GHMY_3673_MONOMER or MetaCyc_GHMY_4356_MONOMER or MetaCyc_GHMY_5621_MONOMER or MetaCyc_GHMY_6085_MONOMER | -
MNXR453_i: Acetate:CoA ligase (AMP-forming) | diphosphate(3-) + AMP + acetyl-CoA(4-) <-> CoA + acetate + ATP | intracellular | 6.2.1.1 | PSPA7_2681 or PSPA7_4627 or PSPA7_5450 or MetaCyc_GHMY_1576_MONOMER or MetaCyc_GHMY_4627_MONOMER or MetaCyc_GHMY_5449_MONOMER | -
MNXR9724_i: Acetate:CoA ligase (ADP-forming) | CoA + acetate + ATP <-> acetyl-CoA(4-) + ADP + phosphate | intracellular | 6.2.1.13 | PSPA7_2681 or PSPA7_4627 or PSPA7_5450 or MetaCyc_GHMY_1576_MONOMER | -
MNXR15075_i: acetyl-CoA:enzyme N6-(dihydrolipoyl)lysine S-acetyltransferase | dihydrolipoylprotein + acetyl-CoA(4-) <-> CoA + [Dihydrolipoyllysine-residue acetyltransferase] S-acetyldihydrolipoyllysine | intracellular | 2.3.1.12 | PSPA7_0935 or PSPA7_1711 or PSPA7_5752 or PSPA7_0936 or PSPA7_0937 or PSPA7_1709 or PSPA7_1710 or PSPA7_2991 or PSPA7_3687 or PSPA7_5751 | -
MNXR59470_i: R03270 | H(+) + [Dihydrolipoyllysine-residue acetyltransferase] S-acetyldihydrolipoyllysine + Thiamine diphosphate <-> 2-Hydroxyethyl-ThPP + Enzyme N6-(lipoyl)lysine | intracellular | 1.2.4.1 | PSPA7_0936 or PSPA7_0937 or PSPA7_1709 or PSPA7_1710 or PSPA7_5751 or PSPA7_0935 or PSPA7_1711 or PSPA7_2991 or PSPA7_3687 or PSPA7_5752 | -
MNXR59103_i: pyruvate:thiamin diphosphate acetaldehydetransferase (decarboxylating) | H(+) + H(+) + pyruvate + Thiamine diphosphate <-> CO(2) + 2-Hydroxyethyl-ThPP | intracellular | 1.2.4.1, 2.2.1.6, 4.1.1.1 | PSPA7_0936 or PSPA7_0937 or PSPA7_1709 or PSPA7_1710 or PSPA7_5751 or PSPA7_0913 or PSPA7_3250 or PSPA7_3922 or PSPA7_5409 or PSPA7_5410 or PSPA7_0935 or PSPA7_1711 or PSPA7_2991 or PSPA7_3687 or PSPA7_5752 or MetaCyc_GHMY_1710_MONOMER or MetaCyc_GHMY_6069_MONOMER or MetaCyc_GHMY_1709_MONOMER or MetaCyc_GHMY_5749_MONOMER | -
MNXR4383_i: ATP:oxaloacetate carboxy-lyase (transphosphorylating;phosphoenolpyruvate-forming) | CO(2) + ADP + phosphoenolpyruvate <-> ATP + oxaloacetate | intracellular | 4.1.1.49 | PSPA7_5935 or PSPA7_1451 or MetaCyc_GHMY_1451_MONOMER or MetaCyc_GHMY_5934_MONOMER | -
MNXR55831_i: GTP:oxaloacetate carboxy-lyase (adding GTP;phosphoenolpyruvate-forming) | H(+) + oxaloacetate + GTP <-> CO(2) + GDP(2-) + phosphoenolpyruvate | intracellular | 4.1.1.32 | PSPA7_1451 or PSPA7_5935 or MetaCyc_GHMY_1451_MONOMER | -
MNXR56605_i: pyruvate:ferredoxin 2-oxidoreductase (CoA-acetylating) | H(+) + CO(2) + reduced ferredoxin + acetyl-CoA(4-) <-> CoA + oxidized ferredoxin + pyruvate | intracellular | 1.2.7.-, 1.2.7.1 | PSPA7_0935 or PSPA7_0936 or PSPA7_0937 or PSPA7_1709 or PSPA7_1710 or PSPA7_1711 or PSPA7_2991 or PSPA7_3687 or PSPA7_5751 or PSPA7_5752 | -
MNXR4545_i: ATP:pyruvate 2-O-phosphotransferase | pyruvate + ATP <-> H(+) + ADP + phosphoenolpyruvate | intracellular | 2.7.1.40 | PSPA7_3834 or PSPA7_4898 or PSPA7_1307 or PSPA7_3536 or MetaCyc_GHMY_3834_MONOMER or MetaCyc_GHMY_4897_MONOMER | -
MNXR57656_i: ITP:oxaloacetate carboxy-lyase (adding ITP; phosphoenolpyruvate-forming) | H(+) + CO(2) + phosphoenolpyruvate + IDP <-> ITP(3-) + oxaloacetate | intracellular | 4.1.1.32, 4.1.1.49 | PSPA7_1451 or PSPA7_5935 | -
MNXR3215_i: (S)-Lactate:NAD+ oxidoreductase | H(+) + NADH(2-) + pyruvate <-> (S)-lactate + NAD(+) | intracellular | 1.1.1.27 | PSPA7_2879 or PSPA7_5491 or MetaCyc_GHMY_2879_MONOMER or MetaCyc_GHMY_5490_MONOMER | -
MNXR648_i: ethanol:NAD+ oxidoreductase | H(+) + NADH(2-) + acetaldehyde <-> ethanol + NAD(+) | intracellular | 1.1.1.1, 1.1.1.6, 1.1.1.71, 1.1.1.78 | PSPA7_1510 or PSPA7_6215 or PSPA7_3312 or MetaCyc_GHMY_1510_MONOMER | -
MNXR59803_i: ethanol:cytochrome c oxidoreductase | 2 H(+) + 2 ferrocytochrome c + acetaldehyde <-> 2 ferricytochrome c + ethanol | intracellular | 1.1.2.8 | PSPA7_3312 or PSPA7_1510 or PSPA7_6215 | -
MNXR649_i: Ethanol:NADP+ oxidoreductase | H(+) + NADPH + acetaldehyde <-> ethanol + NADP(+) | intracellular | 1.1.1.1, 1.1.1.184, 1.1.1.191, 1.1.1.2, 1.1.1.21, 1.1.1.215, 1.1.1.263, 1.1.1.265, 1.1.1.283, 1.1.1.71, 1.1.1.72, 1.1.1.79, 1.1.1.91 | PSPA7_1510 or PSPA7_3312 or PSPA7_6215 | -
MNXR61040_i: ethanol:cytochrome c oxidoreductase | 2 H(+) + 2 a reduced cytochrome cL + acetaldehyde <-> ethanol + 2 Cytochrome cL | intracellular | 1.1.2.7 | PSPA7_1510 or PSPA7_3312 or PSPA7_6215 | -
MNXR60456_i: enzyme N6-(dihydrolipoyl)lysine:NAD+ oxidoreductase | H(+) + NADH(2-) + Enzyme N6-(lipoyl)lysine <-> dihydrolipoylprotein + NAD(+) | intracellular | 1.8.1.4 | PSPA7_2991 or PSPA7_3687 or PSPA7_3688 or PSPA7_3689 or PSPA7_2992 or PSPA7_2993 or PSPA7_2994 or PSPA7_0935 or PSPA7_0936 or PSPA7_0937 or PSPA7_1709 or PSPA7_1710 or PSPA7_1711 or PSPA7_5751 or PSPA7_5752 | -
MNXR39683_i: D-Fructose-1,6-bisphosphate 1-phosphohydrolase | H2O + D-fructofuranose 1,6-bisphosphate(4-) <-> beta-D-fructofuranose 6-phosphate(2-) + phosphate | intracellular | 3.1.3.11 | PSPA7_5843 or MetaCyc_GHMY_5842_MONOMER | -
MNXR35757_i: alpha-D-Glucose 6-phosphate ketol-isomerase | beta-D-fructofuranose 6-phosphate(2-) <-> alpha-D-glucose 6-phosphate(2-) | intracellular | 5.3.1.9 | PSPA7_5449 or MetaCyc_GHMY_5448_MONOMER | -
MNXR34277_i: alpha-D-Glucose 1-phosphate 1,6-phosphomutase | alpha-D-glucose 6-phosphate(2-) <-> alpha-D-glucose 1-phosphate(2-) | intracellular | 5.4.2.10, 5.4.2.2, 5.4.2.5, 5.4.2.6, 5.4.2.8 | PSPA7_6098 or MetaCyc_GHMY_5468_MONOMER | -
MNXR6501_i: alpha-D-Glucose 6-phosphate ketol-isomerase | alpha-D-glucose 6-phosphate(2-) <-> beta-D-glucose 6-phosphate(2-) | intracellular | 5.1.3.15, 5.3.1.9 | PSPA7_5449 or PSPA7_6210 | -
MNXR31472_i: D-glucose-6-phosphate aldose-ketose-isomerase | beta-D-fructofuranose 6-phosphate(2-) <-> beta-D-glucose 6-phosphate(2-) | intracellular | 5.3.1.9 | PSPA7_5449 or MetaCyc_GHMY_5448_MONOMER | -
MNXR5673_i: ATP:beta-D-glucose 6-phosphotransferase | H(+) + beta-D-glucose 6-phosphate(2-) + ADP <-> beta-D-glucose + ATP | intracellular | 2.7.1.1, 2.7.1.2 | PSPA7_1935 or MetaCyc_GHMY_1935_MONOMER | -
MNXR14975_i: Polyphosphate:D-glucose 6-phosphotransferase | beta-D-glucose + an oligophosphate <-> an oligophosphate + beta-D-glucose 6-phosphate(2-) | intracellular | 2.7.1.63 | PSPA7_1935 | -
MNXR14977_i: Polyphosphate:D-glucose 6-phosphotransferase | an oligophosphate + alpha-D-glucose <-> an oligophosphate + alpha-D-glucose 6-phosphate(2-) | intracellular | 2.7.1.63 | PSPA7_1935 | -
MNXR14890_i: ATP:alpha-D-glucose 6-phosphotransferase | H(+) + alpha-D-glucose 6-phosphate(2-) + ADP <-> ATP + alpha-D-glucose | intracellular | 2.7.1.1, 2.7.1.2 | PSPA7_1935 | -
MNXR14892_i: alpha-D-Glucose 6-phosphate phosphohydrolase | H2O + alpha-D-glucose 6-phosphate(2-) <-> phosphate + alpha-D-glucose | intracellular | 3.1.3.9 | PSPA7_1935 | -
MNXR18584_i: ADP:D-glucose 6-phosphotransferase | H(+) + AMP + alpha-D-glucose 6-phosphate(2-) <-> ADP + alpha-D-glucose | intracellular | 2.7.1.147 | PSPA7_1935 | -
MNXR6549_i: D-glucose 1-epimerase | beta-D-glucose <-> alpha-D-glucose | intracellular | 5.1.3.3 | - | -
MNXR18585_i: ADP:D-glucose 6-phosphotransferase | H(+) + AMP + beta-D-glucose 6-phosphate(2-) <-> beta-D-glucose + ADP | intracellular | 2.7.1.147 | PSPA7_1935 | -
MNXR39694_i: ATP:D-fructose-6-phosphate 1-phosphotransferase | H(+) + D-fructofuranose 1,6-bisphosphate(4-) + ADP <-> ATP + beta-D-fructofuranose 6-phosphate(2-) | intracellular | 2.7.1.11 | PSPA7_5843 | -
MNXR39702_i: ADP:D-fructose-6-phosphate 1-phosphotransferase | H(+) + AMP + D-fructofuranose 1,6-bisphosphate(4-) <-> ADP + beta-D-fructofuranose 6-phosphate(2-) | intracellular | 2.7.1.146 | PSPA7_5843 | -

Genes: PSPA7_0658, MetaCyc_GHMY_2001_MONOMER, MetaCyc_GHMY_658_MONOMER, PSPA7_1085, PSPA7_3310, PSPA7_4356, PSPA7_5622, MetaCyc_GHMY_305_MONOMER, MetaCyc_GHMY_460_MONOMER, MetaCyc_GHMY_1028_MONOMER, MetaCyc_GHMY_2883_MONOMER, MetaCyc_GHMY_3072_MONOMER, MetaCyc_GHMY_3310_MONOMER, MetaCyc_GHMY_3673_MONOMER, MetaCyc_GHMY_4356_MONOMER, MetaCyc_GHMY_5621_MONOMER, MetaCyc_GHMY_6085_MONOMER, PSPA7_1510, PSPA7_6215, PSPA7_3312, MetaCyc_GHMY_1510_MONOMER, PSPA7_0936, PSPA7_0937, PSPA7_1709, PSPA7_1710, PSPA7_5751, PSPA7_0913, PSPA7_3250, PSPA7_3922, PSPA7_5409, PSPA7_5410, PSPA7_0935, PSPA7_1711, PSPA7_2991, PSPA7_3687, PSPA7_5752, MetaCyc_GHMY_1710_MONOMER, MetaCyc_GHMY_6069_MONOMER, MetaCyc_GHMY_1709_MONOMER, MetaCyc_GHMY_5749_MONOMER, PSPA7_3834, PSPA7_4898, PSPA7_1307, PSPA7_3536, MetaCyc_GHMY_3834_MONOMER, MetaCyc_GHMY_4897_MONOMER, PSPA7_1504, MetaCyc_GHMY_1504_MONOMER, PSPA7_5865, MetaCyc_GHMY_5864_MONOMER, PSPA7_1932, PSPA7_2158, MetaCyc_GHMY_2158_MONOMER, MetaCyc_GHMY_2936_MONOMER, PSPA7_5468, MetaCyc_GHMY_5467_MONOMER, PSPA7_5843, MetaCyc_GHMY_5842_MONOMER, PSPA7_5449, MetaCyc_GHMY_5448_MONOMER, PSPA7_6098, MetaCyc_GHMY_5468_MONOMER, PSPA7_1935, MetaCyc_GHMY_1935_MONOMER, PSPA7_6210, PSPA7_3688, PSPA7_3689, PSPA7_2992, PSPA7_2993, PSPA7_2994, PSPA7_0655, MetaCyc_GHMY_655_MONOMER, PSPA7_5935, PSPA7_1451, MetaCyc_GHMY_1451_MONOMER, MetaCyc_GHMY_5934_MONOMER, PSPA7_2936, PSPA7_2681, PSPA7_4627, PSPA7_5450, MetaCyc_GHMY_1576_MONOMER, MetaCyc_GHMY_4627_MONOMER, MetaCyc_GHMY_5449_MONOMER, PSPA7_2879, PSPA7_5491, MetaCyc_GHMY_2879_MONOMER, MetaCyc_GHMY_5490_MONOMER